One subsystem of carveme_model (zimmmermann-kogadeeva-group/GEMsembler), a genome-scale metabolic model of an organism or community that the file does not name: 3 reactions and 4 genes.
The model file names no subsystems; reactions are grouped by the subsystem or pathway that their identifiers have in BiGG, VMH, KEGG or MetaCyc, so a group may be only a fragment of its pathway.

- D-Glyceraldehyde + H+ + Nicotinamide adenine dinucleotide phosphate - reduced <-> Glycerol + Nicotinamide adenine dinucleotide phosphate in the cytosol. Alcohol dehydrogenase  glycerol  NADP (EC 1.1.1.2, 1.1.1.21, 1.1.1.372, 1.1.1.72), encoded by WP_003642839.1 or WP_011101956.1.
- ATP + Dihydroxyacetone -> ADP + Dihydroxyacetone phosphate + H+ in the cytosol. Dihydroxyacetone kinase (EC 2.7.1.29), encoded by WP_003641300.1.
- D-Glyceraldehyde + H2O + Nicotinamide adenine dinucleotide -> (R)-Glycerate + 2 H+ + Nicotinamide adenine dinucleotide - reduced in the cytosol. D-Glyceraldehyde dehydrogenase (EC 1.2.1.3), encoded by WP_011100858.1.

Subsystem: Glycerolipid metabolism